Phenylpropanoid biosynthesis in Escherichia coli 07798
Subsystem of AGORA2 Escherichia coli 07798, a genome-scale metabolic model of Escherichia coli 07798, version 2.01. It holds 4 reactions and 2 genes.

1. Coniferyl aldehyde:NADP oxidoreductase (CALDHOR)
   Coniferaldehyde + H2O + NADP+ <-> Ferulate + 2 H+ + NADPH  (cytosol)
   Genes: BE42_RS15565 or WP_000173201.1

2. Coniferyl aldehyde:NAD oxidoreductase (CALDOR)
   Coniferaldehyde + H2O + NAD+ <-> Ferulate + 2 H+ + NADH  (cytosol)
   Genes: BE42_RS15565 or WP_000173201.1

3. sinapoyl aldehyde:NADP oxidoreductase (SALDOR)
   H2O + NADP+ + Sinapaldehyde <-> 2 H+ + NADPH + Sinapate  (cytosol)
   Genes: WP_000173201.1 or BE42_RS15565

4. sinapoyl aldehyde:NAD oxidoreductase (SPLALDOR)
   H2O + NAD+ + Sinapaldehyde <-> 2 H+ + NADH + Sinapate  (cytosol)
   Genes: BE42_RS15565 or WP_000173201.1

Genes: BE42_RS15565, WP_000173201.1